Pyruvate metabolism in Anaerostipes hadrus 2 (metagenomic species pangenome msp_0554)
Subsystem of Gut microbiome atlas model msp_0554, a genome-scale metabolic model of Anaerostipes hadrus 2 (metagenomic species pangenome msp_0554). It holds 10 reactions.
The model file names no subsystems; reactions are grouped by the subsystem or pathway that their identifiers have in BiGG, VMH, KEGG or MetaCyc, so a group may be only a fragment of its pathway.

1. ATP:pyruvate,orthophosphate phosphotransferase, EC 2.7.9.1
   PPi + AMP + Phosphoenolpyruvate → ATP + Phosphate + Pyruvate + H+  (cytosol)

2. Acetyl-CoA:formate C-acetyltransferase, EC 2.3.1.54
   CoA + Pyruvate → Acetyl-CoA + Formate  (cytosol)

3. (S)-Malate:NADP+ oxidoreductase(oxaloacetate-decarboxylating), EC 1.1.1.38, 1.1.1.39, 1.1.1.40, 4.1.1.3
   NAD + L-Malate ⇌ NADH + CO2 + Pyruvate  (cytosol)

4. (S)-Malate:NADP+ oxidoreductase(oxaloacetate-decarboxylating), EC 1.1.1.38, 1.1.1.39, 1.1.1.40, 4.1.1.3
   NADP + L-Malate ⇌ NADPH + CO2 + Pyruvate  (cytosol)

5. Oxaloacetate carboxy-lyase, EC 4.1.1.3
   Oxaloacetate + H+ → CO2 + Pyruvate  (cytosol)

6. Acetyl phosphate phosphohydrolase, EC 3.6.1.7
   H2O + Acetylphosphate → Phosphate + Acetate + 2 H+  (cytosol)

7. S-(2-Hydroxyacyl)glutathione hydrolase, EC 3.1.2.6
   H2O + (R)-S-Lactoylglutathione → GSH + H+ + D-Lactate  (cytosol)

8. NTP:pyruvate O2-phosphotransferase, EC 2.7.1.40
   Phosphoenolpyruvate + NDP → Pyruvate + NTP  (cytosol)

9. (R)-S-Lactoylglutathione methylglyoxal-lyase (isomerizing), EC 4.4.1.5
   (R)-S-Lactoylglutathione → GSH + 2-Oxopropanal  (cytosol)

10. (R)-Lactaldehyde:NAD+ oxidoreductase, EC 1.1.1.78, 1.1.1.79, 1.1.1.21
   NADH + H+ + 2-Oxopropanal → NAD + D-Lactaldehyde  (cytosol)